blankName (kaist-sbml/BtaSBML2964): Lysine metabolism
Organism: Homo sapiens
42 reactions and 54 genes.

reaction | equation | compartment | EC | gene rule | PMID
2-oxoadipate dehydrogenase complex | 2-oxoadipate + CoA + NAD+ → CO2 + glutaryl-CoA + NADH | mitochondria | 1.2.4.2 | OGDH and DLST and DLD | 10676873
Acyl Coenzyme A Dehydrogenase for Glutaryl Coenzyme A, Forming Trans-Delta-2-Glutaryl Coenzyme A | FAD + glutaryl-CoA → FADH2 + Trans-Delta-2-Glutaryl Coenzyme A | mitochondria | - | - | 16573641, 18348873, 16111821
Acyl Coenzyme A Dehydrogenase for Glutaryl Coenzyme A, Forming 3-Hydroxy-Glutaryl Coenzyme A | H2O + Trans-Delta-2-Glutaryl Coenzyme A → 3-Hydroxy-Glutaryl Coenzyme A | mitochondria | - | - | 16573641, 18348873, 16111821
Formation of 3-Hydroxy-Glutarate | H2O + 3-Hydroxy-Glutaryl Coenzyme A → CoA + H+ + 3-Hydroxy-Glutarate | mitochondria | - | - | 16573641, 18348873, 16111821
Formation of Glutaconyl Coenzyme A | FAD + glutaryl-CoA → FADH2 + Glutaconyl Coenzyme A | mitochondria | - | - | 16573641, 18348873, 16111821, 15922108
Formation of Glutaconic Acid | H2O + Glutaconyl Coenzyme A → CoA + H+ + Glutaconate | mitochondria | - | - | 16573641, 18348873, 16111821, 15922108
L-2-aminoadipate:2-oxoglutarate aminotransferase | 2-oxoadipate + glutamate ⇌ AKG + L-2-aminoadipate | cytosol | 2.6.1.39 | AADAT | 8087205
N6,N6,N6-Trimethyl-L-lysine,2-oxoglutarate:oxygen oxidoreductase (3-hydroxylating) | AKG + N6,N6,N6-trimethyl-L-lysine + O2 → 3-hydroxy-N6,N6,N6-trimethyl-L-lysine + CO2 + succinate | cytosol | 1.14.11.8 | TMLHE | -
MAR06980 | 3-hydroxy-N6,N6,N6-trimethyl-L-lysine + H+ → 4-trimethylammoniobutanal + glycine | cytosol | 2.1.2.1 | SHMT2 | -
4-Trimethylammoniobutanal:NAD+ 1-oxidoreductase | 4-trimethylammoniobutanal + H2O + NAD+ → gamma-butyrobetaine + 2 H+ + NADH | cytosol | 1.2.1.47 | ALDH9A1 | -
4-Trimethylammoniobutanoate,2-oxoglutarate:oxygen oxidoreductase (3-hydroxylating) | AKG + gamma-butyrobetaine + O2 → CO2 + L-carnitine + succinate | cytosol | 1.4.11.1 | BBOX1 | -
[procollagen]-L-lysine,2-oxoglutarate:oxygen oxidoreductase (5-hydroxylating) | [protein]-L-lysine + AKG + O2 → CO2 + procollagen-5-hydroxy-L-lysine + succinate | cytosol | 1.14.11.4 | PLOD1 or PLOD3 or PLOD2 or CERCAM | -
UDP-alpha-D-galactose:procollagen-5-hydroxy-L-lysine D-galactosyltransferase | procollagen-5-hydroxy-L-lysine + UDP-galactose → 5-(D-galactosyloxy)-L-lysine-procollagen + H+ + UDP | cytosol | 2.4.1.50 | COLGALT2 or COLGALT1 or PLOD3 | -
UDPglucose:5-(D-galactosyloxy)-L-lysine-procollagen D-glucosyltransferase | 5-(D-galactosyloxy)-L-lysine-procollagen + UDP-glucose → 1,2-D-glucosyl-5-D-(galactosyloxy)-L-lysine-procollagen + H+ + UDP | cytosol | 2.4.1.66 | PLOD3 | -
2-Oxoadipate:lipoamde 2-oxidoreductase(decarboxylating and acceptor-succinylating) | 2-oxoadipate + H+ + lipoamide → CO2 + S-glutaryldihydrolipoamide | mitochondria | 1.2.4.2 | OGDH or OGDHL or DHTKD1 | 10676873
Glutaryl-CoA:dihydrolipoamide S-succinyltransferase | CoA + S-glutaryldihydrolipoamide → dihydrolipoamide + glutaryl-CoA | mitochondria | 2.3.1.61 | DLST | 9620315
(S)-2-amino-6-oxohexanoate hydro-lyase (spontaneous) | 1-piperideine-6-carboxylate + H+ + H2O ⇌ 2-aminoadipate 6-semialdehyde | cytosol | 1.14.17.1 | - | 3443096, 3443096, 7759508, 7759508, 9763470, 3443096, 7759508, 3443096, 9763470, 7759508, 3443096, 9763470, 7759508, 9763470, 3443096, 9763470, 7759508, 3443096, 3443096, 9763470, 7759508, 9763470, 7759508, 3443096, 9763470, 7759508, 3443096, 9763470, 7759508, 9763470
L-2-aminoadipate-6-semialdehyde:NAD+ 6-oxidoreductase | 2-aminoadipate 6-semialdehyde + H2O + NAD+ → 2 H+ + L-2-aminoadipate + NADH | cytosol | 1.2.1.31 | ALDH7A1 | 2160277
L-lysine:oxygen 2-oxidoreductase (deaminating) | H2O + lysine + O2 → 6-amino-2-oxohexanoate + H+ + H2O2 + NH3 | peroxisome | - | - | -
MAR08018 | 6-amino-2-oxohexanoate → delta1-piperideine-2-carboxylate + H2O | peroxisome | - | - | -
L-pipecolate:NAD+ 2-oxidoreductase | delta1-piperideine-2-carboxylate + H+ + NADH → L-pipecolate + NAD+ | peroxisome | - | - | -
L-Pipecolate:oxygen 1,6-oxidoreductase | L-pipecolate + O2 → 1-piperideine-6-carboxylate + H+ + H2O2 | peroxisome | 1.5.3.1, 1.5.3.7 | PIPOX | -
MAR08025 | [protein]-L-lysine + SAM → H+ + histone-N6-methyl-L-lysine + SAH | nucleus | 2.1.1.43 | (EHMT2 and EHMT1) or (EZH2 and EZH1) or (KMT2D and KMT2C) or (SETD1A and KMT2C) or NSD3 or KMT2E or SUV39H1 or KMT5A or SETDB1 or KMT5B or SETD2 or DOT1L or NSD1 or ASH1L or KMT2B or KMT5C or KMT2D4 or KMT2A or SUV39H2 or SETDB2 or SETD1B or SETMAR [LOC534913] | -
S-Adenosyl-L-methionine:histone-L-lysine N6-methyltransferase | H+ + histone-N6-methyl-L-lysine + SAH ⇌ histone-L-lysine + SAM | nucleus | 2.1.1.43 | (EHMT2 and EHMT1) or (EZH2 and EZH1) or (KMT2D and KMT2C) or (SETD1A and KMT2C) or NSD3 or KMT2E or SUV39H1 or KMT5A or SETDB1 or KMT5B or SETD2 or DOT1L or NSD1 or ASH1L or SMYD3 or KMT2B or KMT5C or KMT2D4 or KMT2A or SUV39H2 or SETDB2 or SETD1B or SETMAR [LOC534913] | -
MAR08026 | histone-N6-methyl-L-lysine + SAM → [protein]-N6,N6-dimethyl-L-lysine + H+ + SAH | nucleus | 2.1.1.43 | (EHMT2 and EHMT1) or (EZH2 and EZH1) or (KMT2D and KMT2C) or (SETD1A and KMT2C) or NSD3 or KMT2E or SUV39H1 or KMT5A or SETDB1 or KMT5B or SETD2 or DOT1L or NSD1 or ASH1L or KMT2B or KMT5C or KMT2D4 or KMT2A or SUV39H2 or SETDB2 or SETD1B or SETMAR [LOC534913] | -
S-adenosyl-L-methionine:cytochrome-c-L-lysine N6-methyltransferase | [protein]-N6,N6-dimethyl-L-lysine + SAM → [protein]-N6,N6,N6-trimethyl-L-lysine + H+ + SAH | nucleus | 2.1.1.43 | (EHMT2 and EHMT1) or (EZH2 and EZH1) or (KMT2D and KMT2C) or (SETD1A and KMT2C) or CAMKMT or NSD3 or KMT2E or SUV39H1 or KMT5A or SETDB1 or KMT5B or SETD2 or DOT1L or NSD1 or ASH1L or SMYD1 or KMT2B or KMT5C or KMT2D4 or KMT2A or SUV39H2 or SETDB2 or SETD1B or SETMAR [LOC534913] | -
MAR08029 | [protein]-N6,N6,N6-trimethyl-L-lysine + H2O → H+ + N6,N6,N6-trimethyl-L-lysine + [protein] | endoplasmic reticulum | 3.4.21.89, 3.4.-.- | (SPCS2 and SPCS3 and (SEC11A or SEC11C)) or SPCS1 [LOC781197] | -
Glycine Hydroxymethyltransferase, Mitochondrial | H+ + 3-hydroxy-N6,N6,N6-trimethyl-L-lysine → glycine + 4-trimethylammoniobutanal | mitochondria | 2.1.2.1 | SHMT2 | 627563
Hydroxylation of 2-Oxoadipate | 2-oxoadipate + H+ + NADH ⇌ NAD+ + 2-Hydroxyadipic Acid | cytosol | 1.1.1.172 | - | 21962087
Hydrolysis of Acetyl-Lysine | H2O + Acetyl-L-Lysine ⇌ acetate + lysine | cytosol | 3.5.1.17 | - | 21962087
MAR06974 | [protein] + lysine → [protein]-L-lysine + H2O | cytosol | - | - | -
MAR06975 | [protein]-L-lysine + SAM → [protein]-N6-methyl-L-lysine + H+ + SAH | cytosol | 2.1.1.43 | (EHMT2 and EHMT1) or (KMT2D and KMT2C) or (SETD1A and KMT2C) or KMT2E or SUV39H1 or KMT5B or SETD2 or NSD1 or DOT1L or SMYD3 or ASH1L or KMT2D4 or KMT2A or SUV39H2 or NSD3 or SETMAR or KMT5A or PRDM6 or SMYD1 or KMT2B or KMT5C or SETDB1 or CAMKMT or SETDB2 or SETD1B or SETMAR [LOC534913] | -
S-adenosyl-L-methionine:cytochrome-c-L-lysine N6-methyltransferase | [protein]-N6-methyl-L-lysine + SAM → [protein]-N6,N6-dimethyl-L-lysine + H+ + SAH | cytosol | 2.1.1.43 | (EHMT2 and EHMT1) or (KMT2D and KMT2C) or (SETD1A and KMT2C) or KMT2E or SUV39H1 or KMT5B or SETD2 or NSD1 or DOT1L or SMYD3 or ASH1L or KMT2D4 or KMT2A or SUV39H2 or NSD3 or SETMAR or KMT5A or SMYD1 or KMT2B or KMT5C or SETDB1 or CAMKMT or SETDB2 or SETD1B or SETMAR [LOC534913] | -
S-adenosyl-L-methionine:cytochrome-c-L-lysine N6-methyltransferase | [protein]-N6,N6-dimethyl-L-lysine + SAM → [protein]-N6,N6,N6-trimethyl-L-lysine + H+ + SAH | cytosol | 2.1.1.43 | (EHMT2 and EHMT1) or (KMT2D and KMT2C) or (SETD1A and KMT2C) or KMT2E or SUV39H1 or KMT5B or SETD2 or NSD1 or DOT1L or SMYD3 or ASH1L or KMT2D4 or KMT2A or SUV39H2 or NSD3 or KMT5A or SMYD1 or KMT2B or KMT5C or SETDB1 or CAMKMT or SETDB2 or SETD1B or SETMAR [LOC534913] | -
MAR06978 | [protein]-N6,N6,N6-trimethyl-L-lysine + H2O → [protein] + H+ + N6,N6,N6-trimethyl-L-lysine | cytosol | 3.4.21.89, 3.4.-.- | (SPCS2 and SPCS3 and (SEC11A or SEC11C)) or SPCS1 [LOC781197] | -
Formation of Homocitrulline | carbamoyl-phosphate + lysine ⇌ H+ + Pi + Homocitrulline | cytosol | 2.1.3.8 | - | 21962087
Acetylation of Lysine | acetyl-CoA + lysine → CoA + H+ + Acetyl-L-Lysine | mitochondria | - | - | 21962087
N6-(L-1,3-Dicarboxypropyl)-L-lysine:NADP+ oxidoreductase (L-lysine-forming) | AKG + H+ + lysine + NADPH → H2O + NADP+ + saccharopine | mitochondria | 1.5.1.8 | AASS | -
N6-(L-1,3-Dicarboxypropyl)-L-lysine:NAD+ oxidoreductase | H2O + NAD+ + saccharopine → 2-aminoadipate 6-semialdehyde + glutamate + H+ + NADH | mitochondria | 1.5.1.9 | AASS or SCCPDH | 235294, 4774398
L-2-aminoadipate-6-semialdehyde:NAD+ 6-oxidoreductase | 2-aminoadipate 6-semialdehyde + H2O + NAD+ → 2 H+ + L-2-aminoadipate + NADH | mitochondria | 1.2.1.31 | ALDH7A1 | -
L-2-aminoadipate:2-oxoglutarate aminotransferase | 2-oxoadipate + glutamate ⇌ AKG + L-2-aminoadipate | mitochondria | 2.6.1.39 | AADAT | 8087205
N6-(L-1,3-Dicarboxypropyl)-L-lysine:NADP+ oxidoreductase | H2O + NADP+ + saccharopine → 2-aminoadipate 6-semialdehyde + glutamate + H+ + NADPH | mitochondria | 1.5.1.10 | AASS | 2117549